SRR9220487.asm1 (Gibbons-Lab/2021_microbiome_course_data): Nitrogen metabolism
Organism: an organism or community that the file does not name
27 reactions and 35 genes.
The model file names no subsystems; reactions are grouped by the subsystem or pathway that their identifiers have in BiGG, VMH, KEGG or MetaCyc, so a group may be only a fragment of its pathway.

1. 4-(2-Aminoethyl)-1,2-benzenediol:oxygen oxidoreductase(deaminating)(flavin-containing), EC 1.4.3.21, 1.4.3.4, 1.4.9.2, 1.4.99.4
   Dopamine + H2O + O2 => 3,4-Dihydroxyphenylacetaldehyde + Hydrogen peroxide + Ammonium  (periplasm)
   Genes: k141_57_19

2. Allantoinase, EC 3.5.2.5
   Allantoin + H2O => Allantoate + H+  (cytosol)
   Genes: k141_64_37 or k141_90_11

3. Allantoate amidinohydrolase
   Allantoate + H2O + 2 H+ => CO2 + Ammonium + S-ureidoglycine  (cytosol)
   Genes: k141_90_7

4. Ureidoglycine aminohydrolase
   H2O + S-ureidoglycine => Ammonium + (-)-Ureidoglycolate  (cytosol)
   Genes: k141_90_8

5. Ureidoglycolate hydrolase, EC 3.5.1.116, 3.5.3.19
   H2O + 2 H+ + (-)-Ureidoglycolate => CO2 + Glyoxylate + 2 Ammonium  (cytosol)
   Genes: k141_90_17

6. Carbamate kinase, EC 2.7.2.2
   ATP + CO2 + Ammonium <=> ADP + Carbamoyl phosphate + 2 H+  (cytosol)
   Genes: k141_2_49 or k141_64_38 or k141_90_2

7. Cyanate aminohydrolase, EC 4.2.1.104
   Cyanate + 3 H+ + Bicarbonate => 2 CO2 + Ammonium  (cytosol)
   Genes: k141_2_28

8. Carboxylic acid dissociation
   CO2 + H2O <=> Carbonic acid  (cytosol)
   Genes: k141_2_29

9. NADH:flavorubredoxin oxidoreductase, EC 1.7.1.14
   H+ + NADH + 2 Nitric oxide => H2O + Nitrous oxide + NAD+  (cytosol)
   Genes: k141_153_51 and k141_153_52

10. Nitrate reductase (Ubiquinol-8)
   Nitrate [periplasm] + Ubiquinol-8 [cytosol] => H2O [periplasm] + Nitrite [periplasm] + Ubiquinone-8 [cytosol]
   Genes: (k141_109_151 and k141_109_152 and k141_109_155) or (k141_109_151 and k141_109_152 and k141_109_153 and k141_109_154 and k141_109_155)

11. Nitrite Reductase (Ubiquinole-8, periplasm)
   2 H+ [periplasm] + Nitrite [periplasm] + 3 Ubiquinol-8 [cytosol] => 2 H2O [periplasm] + Ammonium [periplasm] + 3 Ubiquinone-8 [cytosol]
   Genes: (k141_107_65 and k141_107_66 and k141_107_68) or (k141_107_65 and k141_107_66 and k141_107_67 and k141_107_68)

12. Nitrite Reductase (Menaquinole-8, periplasm)
   2 H+ [periplasm] + 3 Menaquinol 8 [cytosol] + Nitrite [periplasm] => 2 H2O [periplasm] + 3 Menaquinone 8 [cytosol] + Ammonium [periplasm]
   Genes: (k141_107_65 and k141_107_66 and k141_107_68) or (k141_107_65 and k141_107_66 and k141_107_67 and k141_107_68)

13. Nitrate reductase (Menaquinol-8) (periplasm), EC 1.7.99.4
   Menaquinol 8 [cytosol] + Nitrate [periplasm] => H2O [periplasm] + Menaquinone 8 [cytosol] + Nitrite [periplasm]
   Genes: (k141_109_151 and k141_109_152 and k141_109_155) or (k141_109_151 and k141_109_152 and k141_109_155 and k141_109_156)

14. Nitric oxide dioxygenase, EC 1.14.12.17
   NADH + 2 Nitric oxide + 2 O2 => H+ + NAD+ + 2 Nitrate  (cytosol)
   Genes: k141_110_11

15. Ferredoxin-nitrate reductase, EC 1.7.7.2
   2 Reduced ferredoxin + 2 H+ + Nitrate => 2 Oxidized ferredoxin + H2O + Nitrite  (cytosol)
   Genes: k141_19_20

16. Nitrite Reductase (NADPH), EC 1.7.1.4
   5 H+ + 3 NADPH + Nitrite => 2 H2O + 3 NADP+ + Ammonium  (cytosol)
   Genes: k141_53_118

17. Nitrite reductase (NADH)
   4 H+ + 3 NADH + Nitrite => H2O + 3 NAD+ + Ammonium hydroxide  (cytosol)
   Genes: k141_53_118

18. Nitrite reductase (NADPH), EC 1.7.1.4
   4 H+ + 3 NADPH + Nitrite => H2O + 3 NADP+ + Ammonium hydroxide  (cytosol)
   Genes: k141_53_118

19. Nitrate reductase (NADH), EC 1.7.1.1, 1.7.1.2
   H+ + NADH + Nitrate => H2O + NAD+ + Nitrite  (cytosol)
   Genes: k141_153_108 or k141_91_128

20. Nitrate reductase (Cytochrome c) periplasmic
   2 Ferrocytochrome C [cytosol] + 4 H+ [cytosol] + Nitrate [cytosol] => 2 Ferricytochrome c [cytosol] + H2O [cytosol] + 2 H+ [periplasm] + Nitrite [cytosol]
   Genes: (k141_152_46 and k141_152_47) or (k141_152_44 and k141_152_46 and k141_152_47)

21. Nitric oxide dioxygenase, EC 1.14.12.17
   NADPH + 2 Nitric oxide + 2 O2 => H+ + NADP+ + 2 Nitrate  (cytosol)
   Genes: k141_110_11

22. Phenethylamine oxidase, EC 1.4.3.21, 1.4.3.22, 1.4.3.4, 1.4.3.6
   H2O + O2 + Phenethylamine => Hydrogen peroxide + Ammonium + Phenylacetaldehyde  (periplasm)
   Genes: k141_57_19

23. Tyramine:oxygen oxidoreductase(deaminating)(flavin-containing) (periplasm), EC 1.4.3.21, 1.4.3.22, 1.4.3.4, 1.4.9.2, 1.4.99.4
   H2O + O2 + Tyramine => 4-Hydroxyphenylacetaldehyde + Hydrogen peroxide + Ammonium  (periplasm)
   Genes: k141_57_19

24. Urea carboxylase, EC 6.3.4.6
   ATP + Bicarbonate + Urea <=> ADP + Allophanate + H+ + Phosphate  (cytosol)
   Genes: k141_108_7

25. Allophanate hydrolase, EC 3.5.1.54
   Allophanate + H2O + 3 H+ => 2 CO2 + 2 Ammonium  (cytosol)
   Genes: k141_108_6 or k141_108_7 or (k141_108_6 and k141_108_7)

26. Glutamate dehydrogenase (NAD), EC 1.4.1.2, 1.4.1.3, 1.4.1.4
   L-Glutamate + H2O + NAD+ <=> 2-Oxoglutarate + 2 H+ + NADH + Ammonia  (cytosol)
   Genes: k141_149_138

27. L-glutamate ferredoxin oxidoreductase, EC 1.4.7.1
   2-Oxoglutarate + 2 Reduced ferredoxin + L-Glutamine + 2 H+ => 2 Oxidized ferredoxin + 2 L-Glutamate  (cytosol)
   Genes: k141_33_239

Genes: k141_57_19, k141_90_7, k141_64_37, k141_90_11, k141_108_6, k141_108_7, k141_2_49, k141_64_38, k141_90_2, k141_2_28, k141_149_138, k141_33_239, k141_2_29, k141_19_20, k141_153_51, k141_153_52, k141_153_108, k141_91_128, k141_109_151, k141_109_152, k141_109_155, k141_109_153, k141_109_154, k141_109_156, k141_152_46, k141_152_47, k141_152_44, k141_110_11, k141_53_118, k141_107_65, k141_107_66, k141_107_68, k141_107_67, k141_90_8, k141_90_17